One subsystem of AGORA2 Sarcina nov ERR171270, a genome-scale metabolic model of Sarcina nov ERR171270, version 2.01: 22 reactions and 12 genes.

1. (R)-2,3-Dihydroxy-3-methylpentanoate:NADP+ oxidoreductase, EC 1.1.1.86
   (R)-2,3-Dihydroxy-3-methylpentanoate + NADP+ ⇌ (R)-3-Hydroxy-3-methyl-2-oxopentanoate + H+ + NADPH  (cytosol)
   Genes: ERR171270.contigs.RAST.CDS.958

2. (S)-2-Aceto-2-hydroxybutanoate isomerase, EC 1.1.1.86, 5.4.99.3
   (S)-2-Aceto-2-hydroxybutanoate ⇌ (R)-3-Hydroxy-3-methyl-2-oxopentanoate  (cytosol)
   Genes: ERR171270.contigs.RAST.CDS.958

3. acyl-CoA dehydrogenase (Isobutiryl-CoA), EC 1.3.8.1
   2 isobutyryl-CoA(4-) + O2 → 2 2-Methylprop-2-enoyl-CoA + 2 H2O  (cytosol)
   Genes: ERR171270.contigs.RAST.CDS.978

4. dihydroxy-acid dehydratase (2,3-dihydroxy-3-methylbutanoate), EC 4.2.1.9
   (R)-2,3-Dihydroxy-3-methylbutanoate → 3-methyl-2-oxobutanoate + H2O  (cytosol)
   Genes: ERR171270.contigs.RAST.CDS.956

5. 3-methyl-2-oxobutanoate synthase, EC 2.3.3.13, 4.1.3.12
   3-Carboxy-3-hydroxy-4-methylpentanoate + CoA + H+ ⇌ 3-methyl-2-oxobutanoate + Acetyl-CoA + H2O  (cytosol)
   Genes: ERR171270.contigs.RAST.CDS.1406

6. Valine Transaminase, EC 2.6.1.42, 2.6.1.6
   2-Oxoglutarate + L-valine ⇌ 3-methyl-2-oxobutanoate + L-glutamate  (cytosol)
   Genes: ERR171270.contigs.RAST.CDS.2657 or ERR171270.contigs.RAST.CDS.1838

7. Isoleucine Transaminase, EC 2.6.1.42
   2-Oxoglutarate + L-isoleucine ⇌ 3-methyl-2-oxopentanoate + L-glutamate  (cytosol)
   Genes: ERR171270.contigs.RAST.CDS.1838 or ERR171270.contigs.RAST.CDS.2657

8. 2-oxoisovalerate dehydrogenase (acylating; 3-methyl-2-oxopentanoate), EC 1.2.1.25
   3-methyl-2-oxopentanoate + CoA + NAD+ → 2-methylbutanoyl-CoA(4-) + CO2 + NADH  (cytosol)

9. (S)-2-methylbutanoyl-CoA:oxygen 2,3-oxidoreductase, EC 1.3.8.1
   2 2-methylbutanoyl-CoA(4-) + O2 → 2 2-methylcrotonoyl-CoA(4-) + 2 H2O  (cytosol)
   Genes: ERR171270.contigs.RAST.CDS.978

10. Leucine Transaminase, EC 2.6.1.42, 2.6.1.6, 2.6.1.67
   2-Oxoglutarate + L-leucine ⇌ 4-methyl-2-oxopentanoate + L-glutamate  (cytosol)
   Genes: ERR171270.contigs.RAST.CDS.1838 or ERR171270.contigs.RAST.CDS.2657

11. 2-oxoisovalerate dehydrogenase (acylating; 4-methyl-2-oxopentaoate), EC 1.2.1.25
   4-methyl-2-oxopentanoate + CoA + NAD+ ⇌ CO2 + Isovaleryl-CoA + NADH  (cytosol)

12. Dihydroxy-acid dehydratase (2,3-dihydroxy-3-methylpentanoate), EC 4.2.1.9
   (R)-2,3-Dihydroxy-3-methylpentanoate → 3-methyl-2-oxopentanoate + H2O  (cytosol)
   Genes: ERR171270.contigs.RAST.CDS.956

13. 3-isopropylmalate dehydrogenase (EC 1.1.1.85)
   3-Carboxy-2-hydroxy-4-methylpentanoate + NAD+ ⇌ 3-Carboxy-4-methyl-2-oxopentanoate + H+ + NADH  (cytosol)
   Genes: ERR171270.contigs.RAST.CDS.955

14. 3-isopropylmalate dehydratase, EC 4.2.1.33
   3-Carboxy-2-hydroxy-4-methylpentanoate ⇌ 2-Isopropylmaleate + H2O  (cytosol)
   Genes: ERR171270.contigs.RAST.CDS.954 or ERR171270.contigs.RAST.CDS.953 or (ERR171270.contigs.RAST.CDS.953 and ERR171270.contigs.RAST.CDS.954)

15. 2-isopropylmalate hydratase, EC 4.2.1.33
   2-Isopropylmaleate + H2O ⇌ 3-Carboxy-3-hydroxy-4-methylpentanoate  (cytosol)
   Genes: ERR171270.contigs.RAST.CDS.954 or ERR171270.contigs.RAST.CDS.953 or (ERR171270.contigs.RAST.CDS.954 and ERR171270.contigs.RAST.CDS.953)

16. ketol-acid reductoisomerase (2,3-dihydroxy-3-methylbutanoate), EC 1.1.1.86
   (R)-2,3-Dihydroxy-3-methylbutanoate + NADP+ ⇌ (S)-2-Acetolactate + H+ + NADPH  (cytosol)
   Genes: ERR171270.contigs.RAST.CDS.958

17. 2-Acetolactate pyruvate-lyase (carboxylating), EC 2.2.1.6
   (S)-2-Acetolactate + Thiamine diphosphate ⇌ Hydroxy ethyl Thiamin diphosphate + Pyruvate  (cytosol)
   Genes: ERR171270.contigs.RAST.CDS.957 and ERR171270.contigs.RAST.CDS.951

18. (S)-2-Aceto-2-hydroxybutanoate pyruvate-lyase (carboxylating), EC 2.2.1.6
   2-Oxobutanoate + Hydroxy ethyl Thiamin diphosphate ⇌ (S)-2-Aceto-2-hydroxybutanoate + Thiamine diphosphate  (cytosol)
   Genes: ERR171270.contigs.RAST.CDS.957 and ERR171270.contigs.RAST.CDS.951

19. pyruvatethiamin diphosphate acetaldehydetransferase, EC 2.2.1.6
   H+ + Pyruvate + Thiamine diphosphate → CO2 + Hydroxy ethyl Thiamin diphosphate  (cytosol)
   Genes: ERR171270.contigs.RAST.CDS.957 and ERR171270.contigs.RAST.CDS.951

20. (S)-2-Acetolactate isomerase, EC 5.4.99.3, 1.1.1.86
   (S)-2-Acetolactate ⇌ 2-Oxo-3-hydroxyisovalerate  (cytosol)
   Genes: ERR171270.contigs.RAST.CDS.958

21. ketol-acid reductoisomerase (2,3-dihydroxy-3-methylbutanoate), EC 1.1.1.86
   (R)-2,3-Dihydroxy-3-methylbutanoate + NADP+ ⇌ 2-Oxo-3-hydroxyisovalerate + H+ + NADPH  (cytosol)
   Genes: ERR171270.contigs.RAST.CDS.958

22. 2-Methylacetyl-CoA thiolase, EC 2.3.1.16
   2-methylacetoacetyl-CoA(4-) + CoA → Acetyl-CoA + Propanoyl-CoA  (cytosol)
   Genes: ERR171270.contigs.RAST.CDS.3295

Genes: ERR171270.contigs.RAST.CDS.958, ERR171270.contigs.RAST.CDS.1406, ERR171270.contigs.RAST.CDS.957, ERR171270.contigs.RAST.CDS.951, ERR171270.contigs.RAST.CDS.978, ERR171270.contigs.RAST.CDS.956, ERR171270.contigs.RAST.CDS.1838, ERR171270.contigs.RAST.CDS.2657, ERR171270.contigs.RAST.CDS.955, ERR171270.contigs.RAST.CDS.954, ERR171270.contigs.RAST.CDS.953, ERR171270.contigs.RAST.CDS.3295

Subsystem: Valine, leucine, and isoleucine metabolism